One subsystem of kl2_transposed_filled_constrained (YahyaFarooqi/AntiGEM), a genome-scale metabolic model of Bacillus subtilis subsp. subtilis str. 168: 4 reactions and 4 genes.
The model file names no subsystems; reactions are grouped by the subsystem or pathway that their identifiers have in BiGG, VMH, KEGG or MetaCyc, so a group may be only a fragment of its pathway.

1. Phosphoglycerate dehydrogenase, EC 1.1.1.95
   3-Phospho-D-glycerate + NAD+ → 3-Phosphohydroxypyruvate + H+ + NADH  (cytosol)
   Genes: serA [BSU23070]
   Rhea 12644, 12643; KEGG R01513; MetaNetX MNXR102527

2. Phosphoserine transaminase, EC 2.6.1.52
   3-Phosphohydroxypyruvate + L-Glutamate → 2-Oxoglutarate + O-Phospho-L-serine  (cytosol)
   Genes: serC [BSU10020]
   Rhea 14331, 14329; KEGG R04173; MetaNetX MNXR103225

3. Phosphoserine phosphatase (L-serine), EC 3.1.3.3
   H2O + O-Phospho-L-serine → Phosphate + L-Serine  (cytosol)
   Genes: rsbX [BSU04740]
   Rhea 21208, 21211; KEGG R00582; MetaNetX MNXR103260

4. Glycine hydroxymethyltransferase, reversible, EC 2.1.2.1
   L-Serine + 5,6,7,8-Tetrahydrofolate → Glycine + H2O + 5,10-Methylenetetrahydrofolate  (cytosol)
   Genes: glyA [BSU36900]
   Rhea 15481, 15483; KEGG R00945; MetaNetX MNXR100142

Genes: glyA, serC, rsbX, serA

Subsystem: Glycine and Serine Metabolism